12842 (SBRG/Pseudomonas_putida_GEMs): Glycine and Serine Metabolism
Organism: an organism or community that the file does not name
9 reactions and 11 genes.
The model file names no subsystems; reactions are grouped by the subsystem or pathway that their identifiers have in BiGG, VMH, KEGG or MetaCyc, so a group may be only a fragment of its pathway.

1. phosphoglycerate dehydrogenase, EC 1.1.1.95
   3-Phospho-D-glycerate + NAD+ -> 3-Phosphohydroxypyruvate + H+ + NADH  (cytosol)
   Genes: PP_5155

2. phosphoserine transaminase, EC 2.6.1.52
   3-Phosphohydroxypyruvate + L-Glutamate -> 2-Oxoglutarate + O-Phospho-L-serine  (cytosol)
   Genes: PP_1768

3. phosphoserine phosphatase L serine, EC 3.1.3.3
   H2O + O-Phospho-L-serine -> Phosphate + L-Serine  (cytosol)
   Genes: PP_4909

4. glycine hydroxymethyltransferase, EC 2.1.2.1
   L-Serine + 5,6,7,8-Tetrahydrofolate -> Glycine + H2O + 5,10-Methylenetetrahydrofolate  (cytosol)
   Genes: PP_0671

5. L serine dehydrogenase, EC 1.1.1.276
   NADP+ + L-Serine <-> 2-Aminomalonate semialdehyde + H+ + NADPH  (cytosol)
   Genes: PP_4862 or 12633_02287

6. L serine deaminase, EC 4.3.1.17
   L-Serine -> Ammonium + Pyruvate  (cytosol)
   Genes: PP_3144 or PP_0297

7. sarcosine oxidase, EC 1.5.3.1
   H2O + O2 + Sarcosine -> Formaldehyde + Glycine + Hydrogen peroxide  (cytosol)
   Genes: 12633_05072

8. D-serine deaminase, EC 4.3.1.18
   D-Serine -> Ammonium + Pyruvate  (cytosol)
   Genes: 12633_02205

9. Glycerate kinase, EC 2.7.1.165, 2.7.1.31
   ATP + (R)-Glycerate -> D-Glycerate 2-phosphate + ADP + H+  (cytosol)
   Genes: 12633_02800